One subsystem of 598550.0 (lanl/friendlyNets), a genome-scale metabolic model of Pseudomonas sp. ICMP 17674: 16 reactions and 11 genes.
The model file names no subsystems; reactions are grouped by the subsystem or pathway that their identifiers have in BiGG, VMH, KEGG or MetaCyc, so a group may be only a fragment of its pathway.

- PAN + ATP => ADP + H+ + 4-phosphopantothenate in the cytosol. ATP:pantothenate 4'-phosphotransferase (EC 2.7.1.33), encoded by WP_057438743.1.
- CTP + 4-phosphopantothenate + L-Cysteine => (R)-4'-Phosphopantothenoyl-L-cysteine + PPi + CMP + 2 H+ in the cytosol. (R)-4'-Phosphopantothenate:L-cysteine ligase (EC 6.3.2.5), encoded by WP_029289805.1.
- H+ + (R)-4'-Phosphopantothenoyl-L-cysteine => CO2 + Phosphopantetheine in the cytosol. N-[(R)-4'-Phosphopantothenoyl]-L-cysteine carboxy-lyase (EC 4.1.1.36), encoded by WP_029289805.1.
- Phosphopantetheine + ATP => PPi + Dephospho-CoA in the cytosol. ATP:pantetheine-4'-phosphate adenylyltransferase (EC 2.7.7.3), encoded by WP_003176711.1.
- Dephospho-CoA + ATP => ADP + CoA + H+ in the cytosol. ATP:dephospho-CoA 3'-phosphotransferase (EC 2.7.1.24), encoded by WP_271043843.1.
- ATP + L-Cysteine + 4-phosphopantothenate => PPi + AMP + 2 H+ + (R)-4'-Phosphopantothenoyl-L-cysteine in the cytosol. (R)-4'-Phosphopantothenate:L-cysteine ligase (EC 6.3.2.5, 6.3.2.51), encoded by WP_029289805.1.
- N-Pantothenoylcysteine + ATP => ADP + H+ + (R)-4'-Phosphopantothenoyl-L-cysteine in the cytosol. ATP:pantothenate 4'-phosphotransferase (EC 2.7.1.33), encoded by WP_057438743.1.
- Pantoate + NADP <=> 2-Dehydropantoate + NADPH + H+ in the cytosol. (R)-Pantoate:NADP+ 2-oxidoreductase (EC 1.1.1.169), encoded by WP_271044136.1 or WP_271043335.1.
- H2O + 3-Methyl-2-oxobutanoate + 5-10-Methylenetetrahydrofolate <=> Tetrahydrofolate + 2-Dehydropantoate in the cytosol. 5,10-Methylenetetrahydrofolate:3-methyl-2-oxobutanoate hydroxymethyltransferase (EC 2.1.2.11), encoded by WP_057960650.1.
- Pantetheine + ATP => ADP + H+ + Phosphopantetheine in the cytosol. ATP:pantothenate 4'-phosphotransferase (EC 2.7.1.33, 2.7.1.34), encoded by WP_057438743.1.
- ALCTT + NADPH + H+ <=> NADP + 2,3-Dihydroxy-isovalerate in the cytosol. 2,3-Dihydroxy-3-methylbutanoate:NADP+ oxidoreductase (isomerizing) (EC 1.1.1.86), encoded by WP_003194132.1.
- 2,3-Dihydroxy-isovalerate => 3-Methyl-2-oxobutanoate + H2O in the cytosol. 2,3-Dihydroxy-3-methylbutanoate hydro-lyase (EC 4.2.1.9), encoded by WP_057440393.1.
- ATP + Pantoate => ADP + H+ + (2R)-2-hydroxy-3,3-dimethyl-4-(phosphonatooxy)butanoate in the cytosol. ATP:(R)-pantoate 4-phosphotransferase (EC 2.7.1.169), no gene assigned.
- (2R)-2-hydroxy-3,3-dimethyl-4-(phosphonatooxy)butanoate + ATP + beta-Alanine => PPi + AMP + 2 H+ + 4-phosphopantothenate in the cytosol. (R)-4-phosphopantoate:beta-alanine ligase (AMP-forming) (EC 6.3.2.36), no gene assigned.
- H2O + ACP => apo-ACP + 2 H+ + Phosphopantetheine in the cytosol. [Acyl-carrier-protein] 4'-pantetheine-phosphohydrolase (EC 3.1.4.14), encoded by WP_115127561.1.
- CoA + apo-ACP <=> Adenosine 3-5-bisphosphate + ACP in the cytosol. CoA:apo-[acyl-carrier-protein] pantetheinephosphotransferase (EC 2.7.8.-, 2.7.8.7), encoded by WP_057439681.1.

Genes: WP_029289805.1, WP_057440393.1, WP_271043843.1, WP_003176711.1, WP_115127561.1, WP_057439681.1, WP_057438743.1, WP_271044136.1, WP_271043335.1, WP_057960650.1, WP_003194132.1

Subsystem: Pantothenate and CoA biosynthesis